Transport [c, p] in Saccharomyces cerevisiae S288C
Subsystem of Model Exported from COBRA Toolbox (hongzhonglu/yeast_GEM_multi_omics_analysis), a genome-scale metabolic model of Saccharomyces cerevisiae S288C. It holds 29 reactions and 3 genes.

- 4-hydroxy-2-oxoglutarate (s_0282) <-> 4-hydroxy-2-oxoglutarate (s_0284) in the cytoplasm. 4-hydroxy-2-oxoglutarate transport, no gene assigned.
- O-acetylcarnitine (s_1237) -> O-acetylcarnitine (s_1235) in the cytoplasm. acetylcarnitine transport, no gene assigned.
- 2-oxoglutarate (s_0180) <-> 2-oxoglutarate (s_0184) in the cytoplasm. AKG transporter, peroxisome, no gene assigned.
- L-aspartate (s_0973) + L-glutamate (s_0995) <-> L-aspartate (s_0976) + L-glutamate (s_0991) in the cytoplasm. aspartate-glutamate transporter, no gene assigned.
- (R)-carnitine (s_0021) -> (R)-carnitine (s_0024) in the cytoplasm. carnitine transport, no gene assigned.
- (R)-carnitine (s_0021) + O-acetylcarnitine (s_1237) -> (R)-carnitine (s_0024) + O-acetylcarnitine (s_1235) in the cytoplasm. carnitine-acetylcarnitine carrier, no gene assigned.
- carbon dioxide (s_0456) <-> carbon dioxide (s_0462) in the cytoplasm. CO2 transport, no gene assigned.
- coenzyme A (s_0534) <-> coenzyme A (s_0529) in the cytoplasm. coenzyme A transport, no gene assigned.
- diphosphate (s_0633) <-> diphosphate (s_0638) in the cytoplasm. diphosphate transport, no gene assigned.
- decanoate (s_0595) <-> decanoate (s_0600) in the cytoplasm. fatty acid transport, encoded by FAT1 [YBR041W].
- palmitate (s_1286) <-> palmitate (s_1291) in the cytoplasm. fatty acid transport, encoded by PXA2 [YKL188C] and PXA1 [YPL147W].
- palmitoleate (s_1293) <-> palmitoleate (s_1298) in the cytoplasm. fatty acid transport, encoded by FAT1 [YBR041W].
- octanoate (s_1248) <-> octanoate (s_1253) in the cytoplasm. fatty acid transport, no gene assigned.
- glyoxylate (s_0779) <-> glyoxylate (s_0781) in the cytoplasm. glyoxylate transport, no gene assigned.
- H+ (s_0794) <-> H+ (s_0801) in the cytoplasm. H+ diffusion, no gene assigned.
- erythro-4-hydroxy-L-glutamic acid (s_0677) <-> erythro-4-hydroxy-L-glutamic acid (s_0679) in the cytoplasm. L-erythro-4-hydroxyglutamate transport, no gene assigned.
- NMN (s_1224) <-> NMN (s_1228) in the cytoplasm. NMN transport, no gene assigned.
- oxygen (s_1275) <-> oxygen (s_1279) in the cytoplasm. O2 transport, no gene assigned.
- TRX1 disulphide (s_1620) <-> TRX1 disulphide (s_1623) in the cytoplasm. oxidized thioredoxin transport, no gene assigned.
- TRX1 (s_1616) <-> TRX1 (s_1619) in the cytoplasm. reduced thioredoxin transport, no gene assigned.
- L-tyrosine (s_1051) <-> L-tyrosine (s_1054) in the cytoplasm. tyrosine transport, no gene assigned.
- H2O (s_0803) <-> H2O (s_0809) in the cytoplasm. water diffusion, no gene assigned.
- butyrate (s_2828) <-> butyrate (s_2882) in the cytoplasm. butyrate (n-C4:0) transport, cytoplasm-peroxisome, no gene assigned.
- hexanoate (s_2829) <-> hexanoate (s_2883) in the cytoplasm. hexanoate (n-C6:0) transport, cytoplasm-peroxisome, no gene assigned.
- 3-(4-hydroxyphenyl)pyruvate (s_0204) + H+ (s_0794) <-> 3-(4-hydroxyphenyl)pyruvate (s_0206) + H+ (s_0801) in the cytoplasm. 3-(4-hydroxyphenyl)pyruvate transport, no gene assigned.
- propionate (s_4251) <-> propionate (s_4250) in the cytoplasm. propionate transport, cytosol, no gene assigned. added for FA ester pathways (PR #190)
- citrate (s_0522) + isocitrate (s_0942) <-> citrate (s_0525) + isocitrate (s_0940) in the cytoplasm. citrate/isocitrate antiport, no gene assigned.
- (S)-malate (s_0066) + citrate (s_0525) <-> (S)-malate (s_0069) + citrate (s_0522) in the cytoplasm. citrate/malate antiport, no gene assigned.
- (S)-malate (s_0069) + oxaloacetate (s_1271) <-> (S)-malate (s_0066) + oxaloacetate (s_1274) in the cytoplasm. malate/oxaloacetate shuttle, no gene assigned.